blankName (saracardoso/Metabolic_Models): Fatty acid oxidation (part 3 of 3)
Organism: Homo sapiens
455 reactions and 65 genes.

reaction | equation | compartment | EC | gene rule | PMID
RE3120R | (5Z,8Z,11Z,14Z,17Z)-eicosapentaenoyl-CoA + H+ + malonyl-CoA → CO2 + CoA + 3-oxo-docosa-7,10,13,16,19-all-cis-pentaenoyl-CoA | endoplasmic reticulum | 1.2.1.48 | ELOVL5 or ELOVL1 or ELOVL6 or ELOVL2 | 10970790 Closed in the default model.
RE3121R | H+ + NADPH + 3-oxo-docosa-7,10,13,16,19-all-cis-pentaenoyl-CoA → NADP+ + 3(S)-hydroxy-docosa-7,10,13,16,19-all-cis-pentaenoyl-CoA | endoplasmic reticulum | 6.2.1.24 | ELOVL1 | 10970790 Closed in the default model.
RE3122R | 3(S)-hydroxy-docosa-7,10,13,16,19-all-cis-pentaenoyl-CoA → H2O + 2-trans-7,10,13,16,19-all-cis-docosahexaenoyl-CoA | endoplasmic reticulum | 1.2.1.48 | ELOVL1 | 10970790 Closed in the default model.
RE3119R | H+ + NADPH + 2-trans-7,10,13,16,19-all-cis-docosahexaenoyl-CoA → (7Z,10Z,13Z,16Z,19Z)-docosapentaenoyl-CoA + NADP+ | endoplasmic reticulum | 1.14.11.18 | ELOVL1 | 10970790 Closed in the default model.
RE3147C | (4Z,7Z,10Z,13Z,16Z,19Z)-docosahexaenoyl-CoA + 3 H+ + NADPH ⇌ (7Z,10Z,13Z,16Z)-docosatetraenoyl-CoA + NADP+ | cytosol | - | - | 10970790
RE3148C | (7Z,10Z,13Z,16Z)-docosatetraenoyl-CoA + malonyl-CoA → 3-oxo-tetracosa-9,12,15,18,21-all-cis-pentaenoyl-CoA + CO2 + CoA + H+ | cytosol | - | ELOVL5 or ELOVL4 or ELOVL6 or ELOVL2 | 10970790 Closed in the default model.
RE3147R | (4Z,7Z,10Z,13Z,16Z,19Z)-docosahexaenoyl-CoA + 3 H+ + NADPH ⇌ (7Z,10Z,13Z,16Z)-docosatetraenoyl-CoA + NADP+ | endoplasmic reticulum | - | ELOVL1 | 10970790
RE3161R | H+ + linoleoyl-CoA + malonyl-CoA → CO2 + CoA + 3-oxoeicosa-cis,cis-11,14-dienoyl-CoA | endoplasmic reticulum | - | ELOVL5 or ELOVL1 or ELOVL6 or ELOVL2 | 10970790 Closed in the default model.
RE3162R | H+ + NADPH + 3-oxoeicosa-cis,cis-11,14-dienoyl-CoA → NADP+ + (3S)-hydroxy-eicosa-cis,cis-11,14-dienoyl-CoA | endoplasmic reticulum | - | ELOVL1 | 10970790 Closed in the default model.
RE3163R | (3S)-hydroxy-eicosa-cis,cis-11,14-dienoyl-CoA → H2O + trans,cis,cis-2,11,14-eicosatrienoyl-CoA | endoplasmic reticulum | - | ELOVL1 | 10970790 Closed in the default model.
RE3164R | H+ + NADPH + trans,cis,cis-2,11,14-eicosatrienoyl-CoA → (11Z,14Z)-eicosadienoyl-CoA + NADP+ | endoplasmic reticulum | - | ELOVL1 | 10970790 Closed in the default model.
RE3165R | dihomo-gamma-linolenoyl-CoA + H+ + malonyl-CoA → CO2 + CoA + 3-oxo-docosa-cis,cis,cis-10,13,16-trienoyl-CoA | endoplasmic reticulum | - | ELOVL5 or ELOVL1 or ELOVL6 or ELOVL2 | 10970790 Closed in the default model.
RE3166R | H+ + NADPH + 3-oxo-docosa-cis,cis,cis-10,13,16-trienoyl-CoA → NADP+ + 3(S)-hydroxy-10,13,16-all-cis-docosatrienoyl-CoA | endoplasmic reticulum | 6.2.1.3 | ELOVL1 | 10970790 Closed in the default model.
RE3167R | 3(S)-hydroxy-10,13,16-all-cis-docosatrienoyl-CoA → H2O + trans,cis,cis,cis-2,10,13,16-docosatetraenoyl-CoA | endoplasmic reticulum | 1.3.1.70 | ELOVL1 | 10970790 Closed in the default model.
RE3168R | H+ + NADPH + trans,cis,cis,cis-2,10,13,16-docosatetraenoyl-CoA → 10,13,16-docosatrienoyl-CoA + NADP+ | endoplasmic reticulum | 2.3.1.16 | ELOVL1 | 10970790 Closed in the default model.
Transport of 2-Methylcrotonoyl Coenzyme A into Cytosol | tiglyl-CoA [mitochondria] ⇌ tiglyl-CoA [cytosol] | several | - | DBI | 20511713, 11859412, 16908521, 8001684
Transport of (R)-3-Hydroxybutanoyl Coenzyme A into Cytosol | (R)-3-hydroxybutanoyl-CoA [mitochondria] ⇌ (R)-3-hydroxybutanoyl-CoA [cytosol] | several | - | DBI | 20511713, 11859412, 16908521, 8001684
Transport of Decenoyl Carnitine into Extra Cellular Space | Decenoyl Carnitine [cytosol] → Decenoyl Carnitine [extracellular] | several | - | - | 19720082 Closed in the default model.
Transport of Butyryl Carnitine into the Extra Cellular Space | O-butanoylcarnitine [cytosol] → O-butanoylcarnitine [extracellular] | several | 1.1.1.62 | - | 19720082 Closed in the default model.
Transport of Octenoyl Carnitine into the Extra Cellular Space | Octenoyl Carnitine [cytosol] → Octenoyl Carnitine [extracellular] | several | - | - | 12828998 Closed in the default model.
Transport of Octanoyl Carnitine into the Extra Cellular Space | L-octanoylcarnitine [cytosol] → L-octanoylcarnitine [extracellular] | several | - | - | 19720082 Closed in the default model.
Transport of Decanoate (N-C10:0) into the E.R. by Diffusion | decanoic acid [cytosol] ⇌ decanoic acid [endoplasmic reticulum] | several | - | - | 20086080, 16829065, 19801636, 10446294
Fatty Acid Omega Oxidation (Mc10->W-Ohmc10), Endoplasmatic Reticulum | H+ + NADPH + O2 + decanoic acid → H2O + NADP+ + W-Hydroxydecanoicacid | endoplasmic reticulum | - | CYP4F2 and CYP4F3 | -
Transport of W-Hydroxydecanoic Acid by Diffusion | W-Hydroxydecanoicacid [endoplasmic reticulum] ⇌ W-Hydroxydecanoicacid [cytosol] | several | - | - | 10331655, 11478366
Fatty Acid Omega Oxidation (W-Ohmc10->Dc10) | H2O + 2 NAD+ + W-Hydroxydecanoicacid → 3 H+ + 2 NADH + Sebacicacid | cytosol | - | ALDH3A2 and ADH5 | -
Activation of Sebacic Acidd | ATP + CoA + Sebacicacid → AMP + PPi + Sebacoyl Coenzyme A | cytosol | - | - | 16103133 Closed in the default model.
Transport of Sebacic Acid into Cytosol (Diffusion) | Sebacicacid [peroxisome] ⇌ Sebacicacid [cytosol] | several | - | - | 20086080, 16829065, 19801636, 10446294
Transport of Dodecenoyl Carnitine into Extra Cellular Space | Dodecenoyl Carnitine [cytosol] → Dodecenoyl Carnitine [extracellular] | several | - | - | 20026021 Closed in the default model.
Transport of Decadienoyl Carnitine into the Extra Cellular Space | Decadienoyl Carnitine [cytosol] → Decadienoyl Carnitine [extracellular] | several | - | - | 21215187 Closed in the default model.
Absorption Or Uptake of 13-Docosenoic Acid into Cells | ATP [cytosol] + cis-erucic acid [extracellular] + CoA [cytosol] → AMP [cytosol] + PPi [cytosol] + 13-Docosenoyl Coenzyme A [cytosol] | several | - | SLC27A5 or SLC27A6 or SLC27A1 or SLC27A2 or SLC27A3 or SLC27A4 | 16868315, 17901542, 16357361, 17495600
Transport of Docosanoic Acid by Diffusion | behenic acid [cytosol] → behenic acid [endoplasmic reticulum] | several | - | - | 10331655, 11478365 Closed in the default model.
Fatty Acid Omega Oxidation by Hydroxylases (C22->C22Dc), Endoplasmatic Reticulum | behenic acid + 2 H+ + 3 NADPH + 3 O2 → 4 H2O + 3 NADP+ + Docosanedioicacid | endoplasmic reticulum | - | CYP4F2 and CYP4F3 | 15716582, 19783438 Closed in the default model.
Transport of Docosanedioic Acid by Diffusion | Docosanedioicacid [endoplasmic reticulum] → Docosanedioicacid [cytosol] | several | - | - | 10331655, 11478366 Closed in the default model.
Excretion of Docosanedioic Acid | Docosanedioicacid [cytosol] ⇌ Docosanedioicacid [extracellular] | several | - | - | 15716582
Fatty Acid Omega Oxidation (C22->W-Ohc22), Endoplasmatic Reticulum | behenic acid + NADPH + O2 → H2O + NADP+ + W-Hydroxydocosanoicacid | endoplasmic reticulum | - | CYP4F2 and CYP4F3 | 15716582, 19783438
Transport of W-Hydroxydocosanoic Acid by Diffusion | W-Hydroxydocosanoicacid [endoplasmic reticulum] ⇌ W-Hydroxydocosanoicacid [cytosol] | several | - | - | 10331655, 11478366
Fatty Acid Omega Oxidation (W-Ohc22->C22Dc) | H2O + 2 NAD+ + W-Hydroxydocosanoicacid → 2 H+ + 2 NADH + Docosanedioicacid | cytosol | - | ALDH3A2 and ADH5 | 15716582
Fatty Acid Beta Oxidation (C10:1->C8:0), Peroxisomal | (2E)-decenoyl-CoA + CoA + H2O + NAD+ → acetyl-CoA + H+ + NADH + octanoyl-CoA | peroxisome | - | ACAA1 and EHHADH and HSD17B4 | 20558530
Fatty Acid Beta Xoidation (C12:1->C10), Peroxisomal | (2E)-dodecenoyl-CoA + CoA + H2O + NAD+ → acetyl-CoA + decanoyl-CoA + H+ + NADH | peroxisome | - | ACAA1 and EHHADH and HSD17B4 | 10709653, 11296696, 11330072, 16766224
Fatty Acid Alpha Oxidation (2-Hydroxyphytanoyl Coenzyme A) (NADP), Peroxisomal | 2-hydroxyphytanoyl-CoA + H2O + NADP+ → formyl-CoA + 2 H+ + NADPH + pristanic acid | peroxisome | - | ALDH3A2 and HACL1 | 11356164, 8144536
Fatty Acid Alpha Oxidation (2-Hydroxyphytanoyl Coenzyme A) (NAD), Peroxisomal | 2-hydroxyphytanoyl-CoA + H2O + NAD+ → formyl-CoA + 2 H+ + NADH + pristanic acid | peroxisome | - | ALDH3A2 and HACL1 | 11591435 Closed in the default model.
Fatty Acid Omega Oxidation (C16->W-Ohc16), Endoplasmatic Reticulum | H+ + NADPH + O2 + palmitate → H2O + NADP+ + 16-hydroxyhexadecanoic acid | endoplasmic reticulum | - | CYP4F2 and CYP4F3 | 4703570, 9827430, 15060085 Closed in the default model.
Transport of W-Hydroxypalmitic Acid by Diffusion | 16-hydroxyhexadecanoic acid [endoplasmic reticulum] → 16-hydroxyhexadecanoic acid [cytosol] | several | - | - | 10331655, 11478366 Closed in the default model.
Fatty Acid Omega Oxidation (W-Ohc16->C16Dc) | 16-hydroxyhexadecanoic acid + H2O + 2 NAD+ → 3 H+ + 2 NADH + Hexadecanediocacid | cytosol | - | ALDH3A2 and ADH5 | 15060085, 4062873
Transport of Hexadecanedioc Acid by Diffusion | Hexadecanediocacid [cytosol] → Hexadecanediocacid [endoplasmic reticulum] | several | - | - | 10331655, 11478366 Closed in the default model.
Fatty Acid Activation (C16Dc), Endoplasmatic Reticulum | ATP + CoA + Hexadecanediocacid → AMP + PPi + Hexadecanedioyl Coenzyme A | endoplasmic reticulum | - | ACSL5 | 15060085, 4062873 Closed in the default model.
Transport of Hexadecanedioyl Coa | Hexadecanedioyl Coenzyme A [endoplasmic reticulum] ⇌ Hexadecanedioyl Coenzyme A [cytosol] | several | - | DBI | 20511713, 11859412, 16908521, 8001684
Transport of Hexadecanedioyl Coa | Hexadecanedioyl Coenzyme A [endoplasmic reticulum] → Hexadecanedioyl Coenzyme A [peroxisome] | several | - | DBI | 20511713, 11859412, 16908521, 8001684
Fatty Acid Beta Oxidation (C16Dc->C14Dc), Peroxisomal | CoA + H2O + NAD+ + O2 + Hexadecanedioyl Coenzyme A → acetyl-CoA + H+ + H2O2 + NADH + Tetradecanedioyl Coenzyme A | peroxisome | - | ACAA1 and EHHADH and HSD17B4 and ACOX1 | 15060085, 9827430
Fatty Acid Beta Oxidation (C14Dc->C12Dc), Peroxisomal | CoA + H2O + NAD+ + O2 + Tetradecanedioyl Coenzyme A → acetyl-CoA + H+ + H2O2 + NADH + Dodecanedioyl Coenzyme A | peroxisome | - | ACAA1 and EHHADH and HSD17B4 and ACOX1 | 15060085, 9827430, 12651823
Thioesterification of Dodecanedioyl Coenzyme A for Release into Cytosol | H2O + Dodecanedioyl Coenzyme A → CoA + H+ + Dodecanedioic Acid | peroxisome | - | ACOT8 | 15007068, 18538142, 16141203
Transport of Dodecanedioic Acid by Diffusion | Dodecanedioic Acid [peroxisome] ⇌ Dodecanedioic Acid [cytosol] | several | - | - | 20086080, 16829065, 19801636, 10446294
Activation of Dodecanedioic Acid | ATP + CoA + Dodecanedioic Acid → AMP + PPi + Dodecanedioyl Coenzyme A | cytosol | - | - | 16103133 Closed in the default model.
Fatty Acid Beta Oxidation (C12Dc->C10Dc), Peroxisomal | CoA + H2O + NAD+ + O2 + Dodecanedioyl Coenzyme A → acetyl-CoA + H+ + H2O2 + NADH + Sebacoyl Coenzyme A | peroxisome | - | ACAA1 and EHHADH and HSD17B4 and ACOX1 | 15060085, 9827430, 20543534
Fatty Acid Beta Oxidation (C10Dc->C8Dc) | CoA + H2O + NAD+ + O2 + Sebacoyl Coenzyme A → acetyl-CoA + H+ + H2O2 + NADH + Suberyl Coenzyme A | peroxisome | - | ACAA1 and EHHADH and HSD17B4 and ACOX1 | 15060085, 9827430
Fatty Acid Beta Oxidation (C8Dc->C6Dc), Peroxisomal | CoA + H2O + NAD+ + O2 + Suberyl Coenzyme A → acetyl-CoA + H+ + H2O2 + NADH + Adipoyl Coenzyme A | peroxisome | - | ACAA1 and EHHADH and HSD17B4 and ACOX1 | 15060085, 9827430
Production of Adipoyl Carnitine | L-carnitine + Adipoyl Coenzyme A ⇌ CoA + Adipoyl Carnitine | peroxisome | - | CROT | 15060085, 18264800, 20560540
Thioesterification of Adipoyl Coenzyme A for Release into Cytosol | H2O + Adipoyl Coenzyme A → CoA + H+ + Adipic Acid | peroxisome | - | ACOT8 | 15007068, 18538142, 16141203
Transport into Cytosol (Diffusion) | Adipic Acid [peroxisome] ⇌ Adipic Acid [cytosol] | several | - | - | 20086080, 16829065, 19801636, 10446294
Activation of Adipic Acid for Formation of Adipoyl Carnitine | ATP + CoA + Adipic Acid → AMP + PPi + Adipoyl Coenzyme A | cytosol | - | - | 16103133 Closed in the default model.
Fatty Acid Beta Oxidation (C6Dc->C4Dc), Peroxisomal | CoA + H2O + NAD+ + O2 + Adipoyl Coenzyme A → acetyl-CoA + H+ + H2O2 + NADH + succinyl-CoA | peroxisome | - | ACAA1 and EHHADH and HSD17B4 and ACOX1 | 15060085, 9827430
Production of Succinyl Carnitine | L-carnitine + succinyl-CoA ⇌ CoA + Succinyl Carnitine | peroxisome | - | CROT | 15060085, 18264800, 20560540
Thioesterification of Succinyl Coenzyme A for Release into Cytosol | H2O + succinyl-CoA → CoA + H+ + succinate | peroxisome | - | ACOT8 or ACOT4 | 15007068, 18538142, 16141203 Closed in the default model.
Formation of 3-Hydroxy-Adipoyl Coa | H2O + O2 + Adipoyl Coenzyme A → H2O2 + 3-Hydroxy-Adipoyl Coenzyme A | peroxisome | 1.3.3.6, 4.2.1.17 | (EHHADH and ACOX1) or (ECH1 and ACOX1) | 2739576 Closed in the default model.
Formation of 3-Hydroxy-Adipate | H2O + 3-Hydroxy-Adipoyl Coenzyme A → CoA + H+ + 3-Hydroxy-Adipate | peroxisome | - | - | 2739576 Closed in the default model.
Thioesterification of Suberyl Coenzyme A for Release into Cytosol | H2O + Suberyl Coenzyme A → CoA + H+ + Suberic Acid | peroxisome | - | ACOT8 | 15007068, 18538142, 16141203
Transport of Suberic Acid into Cytosol (Diffusion) | Suberic Acid [peroxisome] ⇌ Suberic Acid [cytosol] | several | - | - | 20086080, 16829065, 19801636, 10446294
Activation of Suberic Acid for Formation of Suberyl Carnitine | ATP + CoA + Suberic Acid → AMP + PPi + Suberyl Coenzyme A | cytosol | - | - | 16103133 Closed in the default model.
Production of Suberyl Carnitine | L-carnitine + Suberyl Coenzyme A ⇌ CoA + Suberyl Carnitine | peroxisome | - | CROT | 15060085, 18264800, 20560540
Formation of 3-Hydoxy-Suberyl Coa | H2O + O2 + Suberyl Coenzyme A → H2O2 + 3-Hydoxy-Suberyl Coenzyme A | peroxisome | 1.3.3.6, 4.2.1.17 | (EHHADH and ACOX1) or (ECH1 and ACOX1) | - Closed in the default model.
Formation of 3-Hydoxy-Suberic Acid | H2O + 3-Hydoxy-Suberyl Coenzyme A → CoA + H+ + 3-Hydoxy-Suberic Acid | peroxisome | - | - | - Closed in the default model.
Production of Sebacoyl Carnitine | L-carnitine + Sebacoyl Coenzyme A ⇌ CoA + Sebacoyl Carnitine | peroxisome | - | CROT | 15060085, 18264800, 20560540
Thioesterification of Sebacoylcoa for Release into Cytosol | H2O + Sebacoyl Coenzyme A → CoA + H+ + Sebacicacid | peroxisome | - | ACOT8 | 15007068, 18538142, 16141203
Formation of 3-Hydroxy-Sebacoyl Coa | H2O + O2 + Sebacoyl Coenzyme A → H2O2 + 3-Hydroxy-Sebacoyl Coenzyme A | peroxisome | 1.3.3.6, 4.2.1.17 | (EHHADH and ACOX1) or (ECH1 and ACOX1) | 8295400, 14708889, 1444166 Closed in the default model.
Formation of 3-Hydroxy-Sebacic Acid | H2O + 3-Hydroxy-Sebacoyl Coenzyme A → CoA + H+ + 3-Hydroxy-Sebacic Acid | peroxisome | - | - | 8295400, 14708889, 1444166 Closed in the default model.
Production of Dodecanedioyl Carnitine | L-carnitine + Dodecanedioyl Coenzyme A ⇌ CoA + Dodecanedioyl Carnitine | peroxisome | - | CROT | 15060085, 18264800, 20560540
Fatty Acid Beta Oxidation (C17->C15), Mitochondrial | CoA + FAD + H2O + heptadecanoyl-CoA + NAD+ → acetyl-CoA + FADH2 + H+ + NADH + pentadecanoyl-CoA | mitochondria | - | ACADVL and HADHA and HADHB | 18391478
Beta Oxidation of Long Chain Fatty Acid (Odd Chain) | 6 CoA + 6 FAD + 6 H2O + 6 NAD+ + pentadecanoyl-CoA → 6 acetyl-CoA + 6 FADH2 + 6 H+ + 6 NADH + propanoyl-CoA | mitochondria | 1.3.99.3 | ACADM or ACADS | 2565344 Closed in the default model.
Fatty Acid Beta Oxidation (C15->C13), Mitochondrial | CoA + FAD + H2O + NAD+ + pentadecanoyl-CoA → acetyl-CoA + FADH2 + H+ + NADH + Tridecanoyl Coenzyme A | mitochondria | - | ACADVL and HADHA and HADHB | 18391478
Fatty Acid Beta Oxidation (C13->C11), Mitochondrial | CoA + FAD + H2O + NAD+ + Tridecanoyl Coenzyme A → acetyl-CoA + FADH2 + H+ + NADH + Undecanoyl Coenzyme A | mitochondria | - | ACADVL and HADHA and HADHB | 18391478
Fatty Acid Beta Oxidation (C11->C9), Mitochondrial | CoA + FAD + H2O + NAD+ + Undecanoyl Coenzyme A → acetyl-CoA + FADH2 + H+ + NADH + Nonanoyl Coenzyme A | mitochondria | - | ACADM and ECHS1 and HADH and ACAA2 | 18391478
Fatty Acid Beta Oxidation (C9->C7), Mitochondrial | CoA + FAD + H2O + NAD+ + Nonanoyl Coenzyme A → acetyl-CoA + FADH2 + H+ + NADH + Heptanoyl Coenzyme A | mitochondria | - | ACADM and ECHS1 and HADH and ACAA2 | 18391478
Fatty Acid Beta Oxidation (C7->C5), Mitochondrial | CoA + FAD + H2O + NAD+ + Heptanoyl Coenzyme A → acetyl-CoA + FADH2 + H+ + NADH + Pentanoyl Coenzyme A | mitochondria | - | ACADM and ECHS1 and HADH and ACAA2 | 18391478
Fatty Acid Beta Oxidation (C5->C3), Mitochondrial | CoA + FAD + H2O + NAD+ + Pentanoyl Coenzyme A → acetyl-CoA + FADH2 + H+ + NADH + propanoyl-CoA | mitochondria | - | ACADS and ECHS1 and HADH and ACAA2 | 10200137
Fatty Acid Beta Oxidation (C18:2->C16:2), Mitochondrial | CoA + FAD + H2O + linoleoyl-CoA + NAD+ → acetyl-CoA + FADH2 + H+ + NADH + 7,10-Hexadecadienoyl Coenzyme A | mitochondria | - | ACADVL and HADHA and HADHB | -
Fatty Acid Beta Oxidation (C16:2->C14:2), Mitochondrial | CoA + FAD + H2O + NAD+ + 7,10-Hexadecadienoyl Coenzyme A → acetyl-CoA + FADH2 + H+ + NADH + 5,8-Tetradecadienoyl Coenzyme A | mitochondria | - | ACADVL and HADHA and HADHB | 20195903, 20490924, 17143551
Fatty Acid Beta Oxidation (C18:2->C18:2Oh), Mitochondrial | FAD + H2O + linoleoyl-CoA → FADH2 + 3-Hydroxyoctadecadienoyl Coenzyme A | mitochondria | - | ACADVL and HADHA | 9510849
Transport of 3-Hydroxyoctadecadienoyl Coenzyme A from Mitochondria into Cytosol | 3-Hydroxyoctadecadienoyl Coenzyme A [mitochondria] ⇌ 3-Hydroxyoctadecadienoyl Coenzyme A [cytosol] | several | - | DBI | 20511713, 11859412, 16908521, 8001684
Fatty Acid Beta Oxidation (C22:5->C22:6), Mitochondrial | (4Z,7Z,10Z,13Z,16Z)-docosapentaenoyl-CoA + FAD → FADH2 + 2,4,7,10,13,16-Docosahexenoyl Coenzyme A | mitochondria | - | ACADVL | 17374501
Fatty Acid Beta Oxidation (C22:6->C22:5), Mitochondrial | H+ + NADPH + 2,4,7,10,13,16-Docosahexenoyl Coenzyme A → NADP+ + 3,7,10,13,16-Docosapentenoyl Coenzyme A | mitochondria | - | DECR1 | 7818482
Isomerization (C22:5), Mitochondrial | 3,7,10,13,16-Docosapentenoyl Coenzyme A → 2,7,10,13,16-Docosapentenoyl Coenzyme A | mitochondria | - | ECI1 | 15351645
Fatty Acid Beta Oxidation (C22:5->C20:4), Mitochondrial | CoA + H2O + NAD+ + 2,7,10,13,16-Docosapentenoyl Coenzyme A → acetyl-CoA + H+ + NADH + 5,8,11,14-Eicosatetraenoyl Coenzyme A | mitochondria | - | HADHA and HADHB | 20195903, 20490924, 17143551
Fatty Acid Beta Oxidation (C20:4->C18:4), Mitochondrial | CoA + FAD + H2O + NAD+ + 5,8,11,14-Eicosatetraenoyl Coenzyme A → acetyl-CoA + FADH2 + H+ + NADH + 3,6,9,12-Octadecatetraenoyl Coenzyme A | mitochondria | - | ACADVL and HADHA and HADHB | 20195903, 20490924, 17143551
Isomerization of (C18:4), Mitochondrial | 3,6,9,12-Octadecatetraenoyl Coenzyme A → 2,6,9,12-Octadecatetraenoyl Coenzyme A | mitochondria | - | ECI1 | 15351645
Fatty Acid Beta Oxidation (C18:4->C16:3), Mitochondrial | CoA + H2O + NAD+ + 2,6,9,12-Octadecatetraenoyl Coenzyme A → acetyl-CoA + H+ + NADH + 4,7,10-Hexadecatrienoyl Coenzyme A | mitochondria | - | HADHA and HADHB | 20195903, 20490924, 17143551
Fatty Acid Beta Oxidation (C22:6->C22:7), Mitochondrial | (4Z,7Z,10Z,13Z,16Z,19Z)-docosahexaenoyl-CoA + FAD → FADH2 + 2,4,7,10,13,16,19-Docosaheptenoyl Coenzyme A | mitochondria | - | ACADVL | 17374501
Fatty Acid Beta Oxidation (C22:7->C22:6), Mitochondrial | H+ + NADPH + 2,4,7,10,13,16,19-Docosaheptenoyl Coenzyme A → NADP+ + 3,7,10,13,16,19-Docosahexenoyl Coenzyme A | mitochondria | - | DECR1 | 7818482
Isomerization (C22:6), Mitochondrial | 3,7,10,13,16,19-Docosahexenoyl Coenzyme A → 2,7,10,13,16,19-Docosahexenoyl Coenzyme A | mitochondria | - | ECI1 | 15351645
Fatty Acid Beta Oxidation (C22:6->C20:5), Mitochondrial | CoA + H2O + NAD+ + 2,7,10,13,16,19-Docosahexenoyl Coenzyme A → acetyl-CoA + H+ + NADH + 5,8,11,14,17-Eicosapentenoyl Coenzyme A | mitochondria | - | ACADVL and HADHA and HADHB | 20195903, 20490924, 17143551
Fatty Acid Beta Oxidation (C20:5->C18:5), Mitochondrial | CoA + FAD + H2O + NAD+ + 5,8,11,14,17-Eicosapentenoyl Coenzyme A → acetyl-CoA + FADH2 + H+ + NADH + 3,6,9,12,15-Octadecapentenoyl Coenzyme A | mitochondria | - | ACADVL and HADHA and HADHB | 20195903, 20490924, 17143551
Isomerization (C18:5), Mitochondrial | 3,6,9,12,15-Octadecapentenoyl Coenzyme A → 2,6,9,12,15-Octadecapentenoyl Coenzyme A | mitochondria | - | ECI1 | 15351645
Fatty Acid Beta Oxidation (C18:5->C16:4), Mitochondrial | CoA + H2O + NAD+ + 2,6,9,12,15-Octadecapentenoyl Coenzyme A → acetyl-CoA + H+ + NADH + 4,7,10,13-Hexadecatetraenoyl Coenzyme A | mitochondria | - | ACADVL and HADHA and HADHB | 20195903, 20490924, 17143551
Hydrolysis of 5, 8, 11, 14, 17-Eicosapentenoylcoa to 5, 8, 11, 14, 17-Eicosapentenoic Acid | H2O + 5,8,11,14,17-Eicosapentenoyl Coenzyme A → CoA + H+ + 5,8,11,14,17-Eicosapentenoic Acid | mitochondria | 3.1.2.2 | ACOT7 or ACOT8 or ACOT13 or ACOT2 | 11755680 Closed in the default model.
Fatty Acid Beta Oxidation (C24:1->C22:1), Peroxisomal | (15Z)-tetracosenoyl-CoA + CoA + H2O + NAD+ + O2 → acetyl-CoA + H+ + H2O2 + NADH + 13-Docosenoyl Coenzyme A | peroxisome | - | ACAA1 and EHHADH and HSD17B4 and ACOX1 | 20626744
Fatty Acid Beta Oxidation (C22:1->C20:1), Peroxisomal | CoA + H2O + NAD+ + O2 + 13-Docosenoyl Coenzyme A → acetyl-CoA + H+ + H2O2 + NADH + 11-Eicosenoyl Coenzyme A | peroxisome | - | ACAA1 and EHHADH and HSD17B4 and ACOX1 | 20626744
Fatty Acid Beta Xoidation (C20:1->C18:1), Peroxisomal | CoA + H2O + NAD+ + O2 + 11-Eicosenoyl Coenzyme A → acetyl-CoA + H+ + H2O2 + NADH + 9-Octadecenoyl Coenzyme A | peroxisome | - | ACAA1 and EHHADH and HSD17B4 and ACOX1 | 20626744, 3821403
Fatty Acid Beta Xoidation (C18:1->C16:1), Peroxisomal | CoA + H2O + NAD+ + O2 + 9-Octadecenoyl Coenzyme A → acetyl-CoA + H+ + H2O2 + NADH + 7-Hexadecenoyl Coenzyme A | peroxisome | - | ACAA1 and EHHADH and HSD17B4 and ACOX1 | 10709653, 11296696, 11330072, 16766224, 3821403
Fatty Acid Beta Xoidation (C16:1->C14:1), Peroxisomal | CoA + H2O + NAD+ + O2 + 7-Hexadecenoyl Coenzyme A → acetyl-CoA + H+ + H2O2 + NADH + 5-Tetradecenoyl Coenzyme A | peroxisome | - | ACAA1 and EHHADH and HSD17B4 and ACOX1 | 10709653, 11296696, 11330072, 16766224
Fatty Acid Beta Xoidation (C14:1->C12:1), Peroxisomal | CoA + H2O + NAD+ + O2 + 5-Tetradecenoyl Coenzyme A → (3Z)-dodecenoyl-CoA + acetyl-CoA + H+ + H2O2 + NADH | peroxisome | - | ACAA1 and EHHADH and HSD17B4 and ACOX1 | 10709653, 11296696, 11330072, 16766224
Fatty Acid Beta Oxidation (C5->C5Oh), Mitochondrial | 3-methylcrotonyl-CoA + H2O → 3-Hydroxyisovaleryl Coenzyme A | mitochondria | - | - | 8582058
Transport of 3-Hydroxyisovalerylcoa from Mitochondria into the Cytosol | 3-Hydroxyisovaleryl Coenzyme A [mitochondria] ⇌ 3-Hydroxyisovaleryl Coenzyme A [cytosol] | several | - | DBI | 20511713, 11859412, 16908521, 8001684
Fatty Acid Beta Oxidation Trans (C18:2->C16:2), Mitochondrial | (6Z,9Z)-octadecadienoyl-CoA + CoA + FAD + H2O + NAD+ → acetyl-CoA + FADH2 + H+ + NADH + Trans7,10-Hexadecadienoyl Coenzyme A | mitochondria | - | ACADVL and HADHA and HADHB | 20195903, 20490924, 17143551
Fatty Acid Beta Oxidation (C16:2->C16:2Oh), Mitochondrial | FAD + H2O + Trans7,10-Hexadecadienoyl Coenzyme A → FADH2 + 3-Hydroxy Trans7,10-Hexadecadienoyl Coenzyme A | mitochondria | - | ACADVL and HADHA | 21281499
Transport of 3-Hydroxy Trans7, 10-Hexadecadienoylcoa from Mitochondria into Cytosol | 3-Hydroxy Trans7,10-Hexadecadienoyl Coenzyme A [mitochondria] ⇌ 3-Hydroxy Trans7,10-Hexadecadienoyl Coenzyme A [cytosol] | several | - | DBI | 20511713, 11859412, 16908521, 8001684
Fatty Acid Beta Oxidation Trans (C16:2->C14:2), Mitochondrial | CoA + FAD + H2O + NAD+ + Trans7,10-Hexadecadienoyl Coenzyme A → acetyl-CoA + FADH2 + H+ + NADH + Trans5,8Tetradecadienoyl Coenzyme A | mitochondria | - | ACADVL and HADHA and HADHB | 20195903, 20490924, 17143551
Fatty Acid Beta Oxidation (C14:2->C14:2Oh), Mitochondrial | FAD + H2O + Trans5,8Tetradecadienoyl Coenzyme A → FADH2 + 3-Hydroxy Trans5,8Tetradecadienoyl Coenzyme A | mitochondria | - | ACADVL and HADHA | 21281499
Transport of 3-Hydroxytetradeca Dienoyl Coenzyme A from Mitochondria into Cytosol | 3-Hydroxy Trans5,8Tetradecadienoyl Coenzyme A [mitochondria] ⇌ 3-Hydroxy Trans5,8Tetradecadienoyl Coenzyme A [cytosol] | several | - | DBI | 20511713, 11859412, 16908521, 8001684
Fatty Acid Beta Oxidation Trans (C14:2->C12:2), Mitochondrial | CoA + FAD + H2O + NAD+ + Trans5,8Tetradecadienoyl Coenzyme A → acetyl-CoA + FADH2 + H+ + NADH + Trans3,6Dodecadienoyl Coenzyme A | mitochondria | - | ACADVL and HADHA and HADHB | 20195903, 20490924, 17143551
Isomerization Trans (C12:2), Mitochondrial | Trans3,6Dodecadienoyl Coenzyme A → Trans2,6Dodecadienoyl Coenzyme A | mitochondria | - | ECI1 | 15351645
Fatty Acid Beta Oxidation Trans (C12:2->C10:1), Mitochondrial | CoA + H2O + NAD+ + Trans2,6Dodecadienoyl Coenzyme A → acetyl-CoA + H+ + NADH + Trans4Decenoyl Coenzyme A | mitochondria | - | ECHS1 and HADH and ACAA2 | 20195903, 20490924, 17143551
Fatty Acid Beta Oxidation Trans (C10:1->C10:2), Mitochondrial | FAD + Trans4Decenoyl Coenzyme A → FADH2 + Cis2Trans4Decadienoyl Coenzyme A | mitochondria | - | ACADM | 15337167
Fatty Acid Beta Oxidation Trans (C10:2->C10:1), Mitochondrial | H+ + NADPH + Cis2Trans4Decadienoyl Coenzyme A → NADP+ + trans-3-decenoyl-CoA | mitochondria | - | DECR1 | 7818482
Hydrolysis of Trans7, 10-Hexadecadienoylcoa to 7Z, 10Z-Hexadecadienoic Acid | H2O + Trans7,10-Hexadecadienoyl Coenzyme A → CoA + H+ + 7Z,10Z-Hexadecadienoic Acid | mitochondria | 3.1.2.2 | ACOT7 or ACOT8 or ACOT13 or ACOT2 | 11755680 Closed in the default model.
Transport of Glutaryl Coenzyme A from Mitochondria into Cytosol | glutaryl-CoA [mitochondria] ⇌ glutaryl-CoA [cytosol] | several | - | DBI | 20511713, 11859412, 16908521, 8001684
Transport of Isovaleryl Coenzyme A from Mitochondria into Cytosol | isovaleryl-CoA [mitochondria] → isovaleryl-CoA [cytosol] | several | - | DBI | 20511713, 11859412, 16908521, 8001684
Uptake of Vaccenic Acid | ATP [cytosol] + cis-vaccenic acid [extracellular] + CoA [cytosol] → AMP [cytosol] + PPi [cytosol] + 11-Octadecenoyl Coenzyme A [cytosol] | several | - | SLC27A5 or SLC27A6 or SLC27A1 or SLC27A2 or SLC27A3 or SLC27A4 | 16868315, 17901542, 16357361, 17495600 Closed in the default model.
Transport of 3-Hydroxy-Octadecenoyl Carnitine into Extra Cellular Space | 3-Hydroxy-Octadecenoyl Carnitine [cytosol] → 3-Hydroxy-Octadecenoyl Carnitine [extracellular] | several | - | - | 19720082 Closed in the default model.
Activation of Succinate | ATP + CoA + succinate → AMP + PPi + succinyl-CoA | cytosol | - | - | 16103133 Closed in the default model.
Transport of Myristoyl Carnitine into Extra Cellular Space | tetradecenoylcarnitine(5) [cytosol] → tetradecenoylcarnitine(5) [extracellular] | several | - | - | 19720082 Closed in the default model.
Transport of Tetradecenoyl Carnitine into Extra Cellular Space | Tetradecenoyl Carnitine [cytosol] → Tetradecenoyl Carnitine [extracellular] | several | - | - | 19720082 Closed in the default model.
Acylcoa Hydrolase, Cis, Cis-11, 14-Eicosadienoyl Coenzyme A | (11Z,14Z)-eicosadienoyl-CoA + H2O → CoA + H+ + Cis,Cis-11,14-Eicosadienoic Acid | cytosol | 3.1.2.2 | - | -
Acylcoa Hydrolase, Cytosolic | H2O + hexanoyl-CoA → CoA + H+ + Hexanoate (N-C6:0) | cytosol | 3.1.2.2 | - | - Closed in the default model.
Hydrolysis of Tetradecadienoyl Coenzyme A to Cis-5, 8-Tetradecadienoic Acid | H2O + Tetradecadienoyl Coenzyme A → CoA + H+ + Cia-5,8, Tetradecadienoic Acid | cytosol | 3.1.2.2 | - | - Closed in the default model.
Hydrolysis of Fatty Acyl Coenzyme A (14:1) | H2O + Tetradecenoyl Coenzyme A (N-C14:1) → (9E)-tetradecenoic acid + CoA + H+ | cytosol | - | ACOT1 | - Closed in the default model.
Formation of Hexanoic Acid | H2O + hexanoyl-CoA → CoA + H+ + hexanoic acid | cytosol | - | - | 8371066 Closed in the default model.
Formation of 5-Hydroxy-Hexanoate | H+ + hexanoic acid + NADPH + O2 → H2O + NADP+ + 5-Hydroxyhexanoic Acid | cytosol | - | - | 8371066 Closed in the default model.
Formation of 7-Hydroxy-Octanoate | H+ + NADPH + O2 + octanoic acid → H2O + NADP+ + 7-Hydroxy-Octanoate | cytosol | - | - | 8799296, 2094705 Closed in the default model.
Formation of Ethylmalonyl Coa | butyryl-CoA + CO2 → H+ + Ethylmalonyl Coenzyme A | cytosol | - | - | 500826, 8283379, 22133302, 8725270 Closed in the default model.
Formation of Ethylmalonic Acid | H2O + Ethylmalonyl Coenzyme A → CoA + H+ + Ethylmalonic Acid | cytosol | - | - | 500826, 8283379, 22133302, 8725270 Closed in the default model.
Formation of Methyl-Succinyl Coa | Ethylmalonyl Coenzyme A → Methyl-Succinyl Coenzyme A | cytosol | 1.1.1.27 | - | 8799296, 2094705 Closed in the default model.
Formation of Methyl-Succinate | H2O + Methyl-Succinyl Coenzyme A → CoA + H+ + Methyl-Succinate | cytosol | - | - | 8799296, 2094705 Closed in the default model.
Dehydrogenation of Heptadecanoyl Coa | FAD + heptadecanoyl-CoA → FADH2 + Trans-Delta-2-Heptadecanoyl Coenzyme A | mitochondria | 1.3.8.8 | ACADL | - Closed in the default model.
Hydrolysis of Heptadecenoyl Coa | H2O + Trans-Delta-2-Heptadecanoyl Coenzyme A → CoA + H+ + Trans-Delta-2-Heptadecanoic Acid | mitochondria | 3.1.2.2 | ACOT7 or ACOT8 or ACOT13 or ACOT2 | 11755680 Closed in the default model.
Hydrolysis of Trans, Cis, Cis-2, 11, 14-Eicosatrienoyl Coenzyme A to Trans, Cis, Cis-2, 11, 14-Eicosatrienoic Acid | H2O + trans,cis,cis-2,11,14-eicosatrienoyl-CoA → CoA + H+ + Trans,Cis,Cis-2,11,14-Eicosatrienoic Acid | cytosol | 3.1.2.2 | ACOT7 or ACOT13 or ACOT11 or ACOT1 | 11755680 Closed in the default model.
Electron Transfer Flavoprotein | FADH2 + Electron Transfer Flavoprotein Oxidized → FAD + Electron Transfer Flavoprotein Reduced | mitochondria | - | ETFB and ETFA | 3170610, 7601336
Electron Transfer Flavoprotein-Ubiquinone Oxidoreductase | ubiquinone + Electron Transfer Flavoprotein Reduced → ubiquinol + Electron Transfer Flavoprotein Oxidized | mitochondria | 1.5.5.1 | ETFDH | 10444348, 12049629
Peroxisomal Acyl Coenzyme A Thioesterase | H2O + phytanoyl-CoA → CoA + H+ + Phytanate | peroxisome | - | ACOT2 | 10944470 Closed in the default model.
Fatty Acid Activation (C16Br), Peroxisomal | ATP + CoA + Phytanate → AMP + phytanoyl-CoA + PPi | peroxisome | - | SLC27A2 | 11591435 Closed in the default model.
Boundary reactions, extracellular, both ways: Cis,Cis-11,14-Eicosadienoic Acid.